blankName (saracardoso/Metabolic_Models): Arachidonic acid metabolism
Organism: Homo sapiens
118 reactions and 107 genes.

1. MAR00931, EC 1.14.14.1
   arachidonate + H+ + NADPH + O2 → 7-HETE + H2O + NADP+  (cytosol)
   Genes: CYP3A43 or CYP2D6 or CYP3A5 or CYP2C18 or CYP2E1 or CYP2J2 or CYP19A1 or CYP1B1 or CYP2C9 or CYP2C8 or CYP1A1 or CYP1A2 or CYP4B1 or CYP2U1 or CYP3A4 or CYP3A7 or CYP2C19 or CYP2S1 or CYP4F11 or CYP4Z1 or CYP4F12 or CYP4X1 or CYP4F8 or CYP2B6 or CYP2F1 or CYP2A13 or CYP2A7 or CYP2A6 or CYP3A7-CYP3A51P

2. MAR00932, EC 1.14.14.1
   arachidonate + H+ + NADPH + O2 → 8-HETE + H2O + NADP+  (cytosol)
   Genes: CYP3A43 or CYP2D6 or CYP3A5 or CYP2C18 or CYP2E1 or CYP2J2 or CYP19A1 or CYP1B1 or CYP2C9 or CYP2C8 or CYP1A1 or CYP1A2 or CYP4B1 or CYP2U1 or CYP3A4 or CYP3A7 or CYP2C19 or CYP2S1 or CYP4F11 or CYP4Z1 or CYP4F12 or CYP4X1 or CYP4F8 or CYP2B6 or CYP2F1 or CYP2A13 or CYP2A7 or CYP2A6 or CYP3A7-CYP3A51P

3. MAR00933, EC 1.14.14.1
   arachidonate + H+ + NADPH + O2 → 9-HETE + H2O + NADP+  (cytosol)
   Genes: CYP3A43 or CYP2D6 or CYP3A5 or CYP2C18 or CYP2E1 or CYP2J2 or CYP19A1 or CYP1B1 or CYP2C9 or CYP2C8 or CYP1A1 or CYP1A2 or CYP4B1 or CYP2U1 or CYP3A4 or CYP3A7 or CYP2C19 or CYP2S1 or CYP4F11 or CYP4Z1 or CYP4F12 or CYP4X1 or CYP4F8 or CYP2B6 or CYP2F1 or CYP2A13 or CYP2A7 or CYP2A6 or CYP3A7-CYP3A51P

4. MAR00934, EC 1.14.14.1
   arachidonate + H+ + NADPH + O2 → 10-HETE + H2O + NADP+  (cytosol)
   Genes: CYP3A43 or CYP2D6 or CYP3A5 or CYP2C18 or CYP2E1 or CYP2J2 or CYP19A1 or CYP1B1 or CYP2C9 or CYP2C8 or CYP1A1 or CYP1A2 or CYP4B1 or CYP2U1 or CYP3A4 or CYP3A7 or CYP2C19 or CYP2S1 or CYP4F11 or CYP4Z1 or CYP4F12 or CYP4X1 or CYP4F8 or CYP2B6 or CYP2F1 or CYP2A13 or CYP2A7 or CYP2A6 or CYP3A7-CYP3A51P

5. MAR00935, EC 1.14.14.1
   arachidonate + H+ + NADPH + O2 → 11-HETE + H2O + NADP+  (cytosol)
   Genes: CYP3A43 or CYP2D6 or CYP3A5 or CYP2C18 or CYP2E1 or CYP2J2 or CYP19A1 or CYP1B1 or CYP2C9 or CYP2C8 or CYP1A1 or CYP1A2 or CYP4B1 or CYP2U1 or CYP3A4 or CYP3A7 or CYP2C19 or CYP2S1 or CYP4F11 or CYP4Z1 or CYP4F12 or CYP4X1 or CYP4F8 or CYP2B6 or CYP2F1 or CYP2A13 or CYP2A7 or CYP2A6 or CYP3A7-CYP3A51P

6. MAR00936, EC 1.14.14.1
   arachidonate + H+ + NADPH + O2 → 13-HETE + H2O + NADP+  (cytosol)
   Genes: CYP3A43 or CYP2D6 or CYP3A5 or CYP2C18 or CYP2E1 or CYP2J2 or CYP19A1 or CYP1B1 or CYP2C9 or CYP2C8 or CYP1A1 or CYP1A2 or CYP4B1 or CYP2U1 or CYP3A4 or CYP3A7 or CYP2C19 or CYP2S1 or CYP4F11 or CYP4Z1 or CYP4F12 or CYP4X1 or CYP4F8 or CYP2B6 or CYP2F1 or CYP2A13 or CYP2A7 or CYP2A6 or CYP3A7-CYP3A51P

7. MAR00937, EC 1.14.14.1
   arachidonate + H+ + NADPH + O2 → 16(R)-HETE + H2O + NADP+  (cytosol)
   Genes: CYP3A43 or CYP2D6 or CYP3A5 or CYP2C18 or CYP2E1 or CYP2J2 or CYP19A1 or CYP1B1 or CYP2C9 or CYP2C8 or CYP1A1 or CYP1A2 or CYP4B1 or CYP2U1 or CYP3A4 or CYP3A7 or CYP2C19 or CYP2S1 or CYP4F11 or CYP4Z1 or CYP4F12 or CYP4X1 or CYP4F8 or CYP2B6 or CYP2F1 or CYP2A13 or CYP2A7 or CYP2A6
   KEGG R07054; MetaNetX MNXR110764

8. MAR00938, EC 1.14.14.1
   arachidonate + H+ + NADPH + O2 → 17-HETE + H2O + NADP+  (cytosol)
   Genes: CYP3A43 or CYP2D6 or CYP3A5 or CYP2C18 or CYP2E1 or CYP2J2 or CYP19A1 or CYP1B1 or CYP2C9 or CYP2C8 or CYP1A1 or CYP1A2 or CYP4B1 or CYP2U1 or CYP3A4 or CYP3A7 or CYP2C19 or CYP2S1 or CYP4F11 or CYP4Z1 or CYP4F12 or CYP4X1 or CYP4F8 or CYP2B6 or CYP2F1 or CYP2A13 or CYP2A7 or CYP2A6 or CYP3A7-CYP3A51P

9. MAR00939, EC 1.14.14.1
   arachidonate + H+ + NADPH + O2 → 18-HETE + H2O + NADP+  (cytosol)
   Genes: CYP3A43 or CYP2D6 or CYP3A5 or CYP2C18 or CYP2E1 or CYP2J2 or CYP19A1 or CYP1B1 or CYP2C9 or CYP2C8 or CYP1A1 or CYP1A2 or CYP4B1 or CYP2U1 or CYP3A4 or CYP3A7 or CYP2C19 or CYP2S1 or CYP4F11 or CYP4Z1 or CYP4F12 or CYP4X1 or CYP4F8 or CYP2B6 or CYP2F1 or CYP2A13 or CYP2A7 or CYP2A6 or CYP3A7-CYP3A51P

10. MAR00940, EC 1.14.14.1
   arachidonate + H+ + NADPH + O2 → 19(S)-HETE + H2O + NADP+  (cytosol)
   Genes: CYP3A43 or CYP2D6 or CYP3A5 or CYP2C18 or CYP2E1 or CYP2J2 or CYP19A1 or CYP1B1 or CYP2C9 or CYP2C8 or CYP1A1 or CYP1A2 or CYP4B1 or CYP2U1 or CYP3A4 or CYP3A7 or CYP2C19 or CYP2S1 or CYP4F11 or CYP4Z1 or CYP4F12 or CYP4X1 or CYP4F8 or CYP2B6 or CYP2F1 or CYP2A13 or CYP2A7 or CYP2A6
   KEGG R07046; MetaNetX MNXR110756

11. MAR00941, EC 1.14.15.3
   arachidonate + H+ + NADPH + O2 → 20-hydroxy-arachidonate + H2O + NADP+  (cytosol)
   Genes: CYP4A22 or CYP4A11
   KEGG R07041; MetaNetX MNXR110751 Closed in the default model.

12. MAR00942, EC 1.14.14.1
   arachidonate + H+ + NADPH + O2 → 5,6-EET + H2O + NADP+  (cytosol)
   Genes: CYP3A43 or CYP2D6 or CYP3A5 or CYP2C18 or CYP2E1 or CYP2J2 or CYP19A1 or CYP1B1 or CYP2C9 or CYP2C8 or CYP1A1 or CYP1A2 or CYP4B1 or CYP2U1 or CYP3A4 or CYP3A7 or CYP2C19 or CYP2S1 or CYP4F11 or CYP4Z1 or CYP4F12 or CYP4X1 or CYP4F8 or CYP2B6 or CYP2F1 or CYP2A13 or CYP2A7 or CYP2A6
   KEGG R07052; MetaNetX MNXR110762 Closed in the default model.

13. MAR00945, EC 3.3.2.9, 3.3.2.10
   5,6-EET + H2O → 5,6-DHET  (cytosol)
   Genes: EPHX2 or EPHX1
   KEGG R07111; MetaNetX MNXR110819

14. MAR00943, EC 1.14.14.1
   arachidonate + FADH2 + O2 → 5,6-EET + FAD + H2O  (cytosol)
   Genes: CYP3A43 or CYP2D6 or CYP3A5 or CYP2C18 or CYP2E1 or CYP2J2 or CYP19A1 or CYP1B1 or CYP2C9 or CYP2C8 or CYP1A1 or CYP1A2 or CYP4B1 or CYP2U1 or CYP3A4 or CYP3A7 or CYP2C19 or CYP2S1 or CYP4F11 or CYP4Z1 or CYP4F12 or CYP4X1 or CYP4F8 or CYP2B6 or CYP2F1 or CYP2A13 or CYP2A7 or CYP2A6 or CYP3A7-CYP3A51P
   Evidence: PMID 8651708
   MetaNetX MNXR103862

15. MAR00944, EC 1.14.14.1
   arachidonate + FADH2 + O2 → 5,6-EET + FAD + H2O  (endoplasmic reticulum)
   Genes: CYP3A43 or CYP2D6 or CYP3A5 or CYP2C18 or CYP2E1 or CYP2J2 or CYP19A1 or CYP1B1 or CYP2C9 or CYP2C8 or CYP1A1 or CYP1A2 or CYP4B1 or CYP2U1 or CYP3A4 or CYP3A7 or CYP2C19 or CYP2S1 or CYP4F11 or CYP4Z1 or CYP4F12 or CYP4X1 or CYP4F8 or CYP2B6 or CYP2F1 or CYP2A13 or CYP2A7 or CYP2A6 or CYP3A7-CYP3A51P
   Evidence: PMID 8651708
   MetaNetX MNXR103862

16. MAR00946, EC 1.14.14.1
   arachidonate + H+ + NADPH + O2 → 8,9-EET + H2O + NADP+  (cytosol)
   Genes: CYP3A43 or CYP2D6 or CYP3A5 or CYP2C18 or CYP2E1 or CYP2J2 or CYP19A1 or CYP1B1 or CYP2C9 or CYP2C8 or CYP1A1 or CYP1A2 or CYP4B1 or CYP2U1 or CYP3A4 or CYP3A7 or CYP2C19 or CYP2S1 or CYP4F11 or CYP4Z1 or CYP4F12 or CYP4X1 or CYP4F8 or CYP2B6 or CYP2F1 or CYP2A13 or CYP2A7 or CYP2A6
   KEGG R07051; MetaNetX MNXR110761 Closed in the default model.

17. MAR00949, EC 3.3.2.9, 3.3.2.10
   8,9-EET + H2O → 8,9-DHET  (cytosol)
   Genes: EPHX2 or EPHX1
   KEGG R07110; MetaNetX MNXR110818

18. MAR00947, EC 1.14.14.1
   arachidonate + FADH2 + O2 → 8,9-EET + FAD + H2O  (cytosol)
   Genes: CYP3A43 or CYP2D6 or CYP3A5 or CYP2C18 or CYP2E1 or CYP2J2 or CYP19A1 or CYP1B1 or CYP2C9 or CYP2C8 or CYP1A1 or CYP1A2 or CYP4B1 or CYP2U1 or CYP3A4 or CYP3A7 or CYP2C19 or CYP2S1 or CYP4F11 or CYP4Z1 or CYP4F12 or CYP4X1 or CYP4F8 or CYP2B6 or CYP2F1 or CYP2A13 or CYP2A7 or CYP2A6 or CYP3A7-CYP3A51P
   Evidence: PMID 8651708
   MetaNetX MNXR103864

19. MAR00948, EC 1.14.14.1
   arachidonate + FADH2 + O2 → 8,9-EET + FAD + H2O  (endoplasmic reticulum)
   Genes: CYP3A43 or CYP2D6 or CYP3A5 or CYP2C18 or CYP2E1 or CYP2J2 or CYP19A1 or CYP1B1 or CYP2C9 or CYP2C8 or CYP1A1 or CYP1A2 or CYP4B1 or CYP2U1 or CYP3A4 or CYP3A7 or CYP2C19 or CYP2S1 or CYP4F11 or CYP4Z1 or CYP4F12 or CYP4X1 or CYP4F8 or CYP2B6 or CYP2F1 or CYP2A13 or CYP2A7 or CYP2A6 or CYP3A7-CYP3A51P
   Evidence: PMID 8651708
   MetaNetX MNXR103864

20. MAR00950, EC 1.14.14.1
   arachidonate + H+ + NADPH + O2 → 11,12-EET + H2O + NADP+  (cytosol)
   Genes: CYP3A43 or CYP2D6 or CYP3A5 or CYP2C18 or CYP2E1 or CYP2J2 or CYP19A1 or CYP1B1 or CYP2C9 or CYP2C8 or CYP1A1 or CYP1A2 or CYP4B1 or CYP2U1 or CYP3A4 or CYP3A7 or CYP2C19 or CYP2S1 or CYP4F11 or CYP4Z1 or CYP4F12 or CYP4X1 or CYP4F8 or CYP2B6 or CYP2F1 or CYP2A13 or CYP2A7 or CYP2A6
   KEGG R07050; MetaNetX MNXR110760 Closed in the default model.

21. MAR00953, EC 3.3.2.9, 3.3.2.10
   11,12-EET + H2O → 11,12-DHET  (cytosol)
   Genes: EPHX2 or EPHX1
   KEGG R07109; MetaNetX MNXR110817

22. MAR01065, EC 1.1.1.35, 1.3.3.6, 2.3.1.154, 2.3.1.16, 3.1.2.2, 4.2.1.17, 5.1.99.4, 6.2.1.-
   11,12-EET + ATP + CoA + 2 H2O + NAD+ + O2 → 9,10-epoxy-(6Z,12Z)-octadecadienoic acid + acetyl-CoA + AMP + H2O2 + NADH + PPi  (cytosol)
   Genes: ACAA1 or HSD17B10 or HADHA or ACOX3 or ACOT7 or ACOT8 or ACOT2 or ECHS1 or SLC27A1 or HSD17B4 or BAAT or HADHB or HADH or SLC27A2 or SLC27A3 or AASDH or ACOX1 or ACSF2 or SLC27A4 or ACAA2 or ACSF3 or ACOT4 or ACOT1 or AMACR

23. MAR01066, EC 1.1.1.35, 1.3.3.6, 2.3.1.154, 2.3.1.16, 3.1.2.2, 4.2.1.17, 5.1.99.4, 6.2.1.-
   9,10-epoxy-(6Z,12Z)-octadecadienoic acid + ATP + CoA + 2 H2O + NAD+ + O2 → 7,8-epoxy-(4Z,10Z)-hexadecadienoic acid + acetyl-CoA + AMP + 2 H+ + H2O2 + NADH + PPi  (cytosol)
   Genes: ACAA1 or HSD17B10 or HADHA or ACOX3 or ACOT7 or ACOT8 or ACOT2 or ECHS1 or SLC27A1 or HSD17B4 or BAAT or HADHB or HADH or SLC27A2 or SLC27A3 or AASDH or ACOX1 or ACSF2 or SLC27A4 or ACAA2 or ACSF3 or ACOT4 or ACOT1 or AMACR

24. MAR01067, EC 1.1.1.35, 1.3.3.6, 2.3.1.154, 2.3.1.16, 3.1.2.2, 4.2.1.17, 5.1.99.4, 6.2.1.-
   7,8-epoxy-(4Z,10Z)-hexadecadienoic acid + ATP + CoA + 2 H2O + NAD+ + O2 → 5,6-epoxy-(8Z)-tetradecenoic acid + acetyl-CoA + AMP + H2O2 + NADH + PPi  (cytosol)
   Genes: ACAA1 or HSD17B10 or HADHA or ACOX3 or ACOT7 or ACOT8 or ACOT2 or ECHS1 or SLC27A1 or HSD17B4 or BAAT or HADHB or HADH or SLC27A2 or SLC27A3 or AASDH or ACOX1 or ACSF2 or SLC27A4 or ACAA2 or ACSF3 or ACOT4 or ACOT1 or AMACR

25. MAR00951, EC 1.14.14.1
   arachidonate + FADH2 + O2 → 11,12-EET + FAD + H2O  (cytosol)
   Genes: CYP3A43 or CYP2D6 or CYP3A5 or CYP2C18 or CYP2E1 or CYP2J2 or CYP19A1 or CYP1B1 or CYP2C9 or CYP2C8 or CYP1A1 or CYP1A2 or CYP4B1 or CYP2U1 or CYP3A4 or CYP3A7 or CYP2C19 or CYP2S1 or CYP4F11 or CYP4Z1 or CYP4F12 or CYP4X1 or CYP4F8 or CYP2B6 or CYP2F1 or CYP2A13 or CYP2A7 or CYP2A6 or CYP3A7-CYP3A51P
   Evidence: PMID 8651708
   MetaNetX MNXR103863

26. MAR00954, EC 1.14.14.1
   arachidonate + H+ + NADPH + O2 → 14,15-EET + H2O + NADP+  (cytosol)
   Genes: CYP3A43 or CYP2D6 or CYP3A5 or CYP2C18 or CYP2E1 or CYP2J2 or CYP19A1 or CYP1B1 or CYP2C9 or CYP2C8 or CYP1A1 or CYP1A2 or CYP4B1 or CYP2U1 or CYP3A4 or CYP3A7 or CYP2C19 or CYP2S1 or CYP4F11 or CYP4Z1 or CYP4F12 or CYP4X1 or CYP4F8 or CYP2B6 or CYP2F1 or CYP2A13 or CYP2A7 or CYP2A6
   KEGG R07048; MetaNetX MNXR110758 Closed in the default model.

27. MAR00957, EC 3.3.2.9, 3.3.2.10
   14,15-EET + H2O → 14,15-DHET  (cytosol)
   Genes: EPHX2 or EPHX1
   KEGG R07108; MetaNetX MNXR110816

28. MAR01068, EC 1.1.1.35, 1.3.3.6, 2.3.1.154, 2.3.1.16, 3.1.2.2, 4.2.1.17, 5.1.99.4, 6.2.1.-
   14,15-EET + ATP + CoA + 2 H2O + NAD+ + O2 → 12,13-epoxy-(6Z,9Z)-octadecadienoic acid + acetyl-CoA + AMP + H2O2 + NADH + PPi  (cytosol)
   Genes: ACAA1 or HSD17B10 or HADHA or ACOX3 or ACOT7 or ACOT8 or ACOT2 or ECHS1 or SLC27A1 or HSD17B4 or BAAT or HADHB or HADH or SLC27A2 or SLC27A3 or AASDH or ACOX1 or ACSF2 or SLC27A4 or ACAA2 or ACSF3 or ACOT4 or ACOT1 or AMACR

29. MAR01069, EC 1.1.1.35, 1.3.3.6, 2.3.1.154, 2.3.1.16, 3.1.2.2, 4.2.1.17, 5.1.99.4, 6.2.1.-
   12,13-epoxy-(6Z,9Z)-octadecadienoic acid + ATP + CoA + 2 H2O + NAD+ + O2 → 10,11-epoxy-(4Z,7Z)-hexadecadienoic acid + acetyl-CoA + AMP + 2 H+ + H2O2 + NADH + PPi  (cytosol)
   Genes: ACAA1 or HSD17B10 or HADHA or ACOX3 or ACOT7 or ACOT8 or ACOT2 or ECHS1 or SLC27A1 or HSD17B4 or BAAT or HADHB or HADH or SLC27A2 or SLC27A3 or AASDH or ACOX1 or ACSF2 or SLC27A4 or ACAA2 or ACSF3 or ACOT4 or ACOT1 or AMACR

30. MAR01070, EC 1.1.1.35, 1.3.3.6, 2.3.1.154, 2.3.1.16, 3.1.2.2, 4.2.1.17, 5.1.99.4, 6.2.1.-
   10,11-epoxy-(4Z,7Z)-hexadecadienoic acid + ATP + CoA + H+ + 2 H2O + NAD+ + O2 → 8,9-epoxy-(5Z)-tetradecenoic acid + acetyl-CoA + AMP + H2O2 + NADH + PPi  (cytosol)
   Genes: ACAA1 or HSD17B10 or HADHA or ACOX3 or ACOT7 or ACOT8 or ACOT2 or ECHS1 or SLC27A1 or HSD17B4 or BAAT or HADHB or HADH or SLC27A2 or SLC27A3 or AASDH or ACOX1 or ACSF2 or SLC27A4 or ACAA2 or ACSF3 or ACOT4 or ACOT1 or AMACR

31. MAR00955, EC 1.14.14.1
   arachidonate + FADH2 + O2 → 14,15-EET + FAD + H2O  (cytosol)
   Genes: CYP3A43 or CYP2D6 or CYP3A5 or CYP2C18 or CYP2E1 or CYP2J2 or CYP19A1 or CYP1B1 or CYP2C9 or CYP2C8 or CYP1A1 or CYP1A2 or CYP4B1 or CYP2U1 or CYP3A4 or CYP3A7 or CYP2C19 or CYP2S1 or CYP4F11 or CYP4Z1 or CYP4F12 or CYP4X1 or CYP4F8 or CYP2B6 or CYP2F1 or CYP2A13 or CYP2A7 or CYP2A6 or CYP3A7-CYP3A51P
   Evidence: PMID 8651708
   MetaNetX MNXR103865

32. MAR00956, EC 1.14.14.1
   arachidonate + FADH2 + O2 → 14,15-EET + FAD + H2O  (endoplasmic reticulum)
   Genes: CYP3A43 or CYP2D6 or CYP3A5 or CYP2C18 or CYP2E1 or CYP2J2 or CYP19A1 or CYP1B1 or CYP2C9 or CYP2C8 or CYP1A1 or CYP1A2 or CYP4B1 or CYP2U1 or CYP3A4 or CYP3A7 or CYP2C19 or CYP2S1 or CYP4F11 or CYP4Z1 or CYP4F12 or CYP4X1 or CYP4F8 or CYP2B6 or CYP2F1 or CYP2A13 or CYP2A7 or CYP2A6 or CYP3A7-CYP3A51P
   Evidence: PMID 8651708
   MetaNetX MNXR103865

33. MAR00958, EC 1.13.11.34
   arachidonate + O2 → 5(S)-HPETE  (cytosol)
   Genes: ALOX5
   Evidence: PMID 3118366, 3164719, 3006030
   KEGG R01595; MetaNetX MNXR124874

34. MAR00959, EC 1.13.11.34
   5(S)-HPETE → H2O + leukotriene A4  (cytosol)
   Genes: ALOX5
   Evidence: PMID 3164719, 3118366, 3006030
   KEGG R03058; MetaNetX MNXR107920

35. MAR00960, EC 1.11.1.9
   5(S)-HPETE + 2 GSH → 5(S)-HETE + GSSG + H2O  (cytosol)
   Genes: GPX7 or PRDX6 or GPX8 or GPX4 or GPX2 or GPX6 or GPX3 or GPX5 or GPX1
   KEGG R07034; MetaNetX MNXR110745 Closed in the default model.

36. MAR00961, EC 1.13.11.31
   5(S)-HETE + 2 H+ + O2 → H2O + leukotriene B4  (cytosol)
   Genes: ALOX12
   Evidence: PMID 1326548, 7929234
   MetaNetX MNXR103948 Closed in the default model.

37. Carbonyl Reductase (NADPH) (MAR03886), EC 1.1.1.184
   leukotriene B4 + NADP+ ⇌ 5-oxo-12-HETE + H+ + NADPH  (cytosol)
   Genes: CBR1 or CBR3
   Evidence: PMID 1326548, 7929234
   MetaNetX MNXR103916

38. MAR00979
   5-oxo-12-HETE ⇌ 5-oxo-6-trans-LTB4  (cytosol)
   Evidence: PMID 1326548, 7929234
   MetaNetX MNXR103915

39. MAR00980, EC 1.1.1.184
   5,12-DiHETE + NADP+ ⇌ 5-oxo-12-HETE + H+ + NADPH  (cytosol)
   Genes: DHRS4 or CBR1 or CBR3
   Evidence: PMID 7929234, 1326548
   MetaNetX MNXR103916

40. Leukotriene-B4 20-Monooxygenase (MAR03909), EC 1.14.13.30
   H+ + leukotriene B4 + NADPH + O2 → 5,12,20-TriHETE + H2O + NADP+  (cytosol)
   Evidence: PMID 10224163, 2377602, 9837935
   MetaNetX MNXR103940

41. MAR00969, EC 1.14.13.30
   5(S)-HETE + H+ + NADPH + O2 → 20-hydroxy-5S-HETE + H2O + NADP+  (cytosol)
   Genes: CYP4F11 or CYP4F22 or CYP4F2 or CYP4F8 or CYP4F3
   Evidence: PMID 7929234, 1326548
   MetaNetX MNXR103917

42. MAR00971, EC 1.13.11.34
   5(S)-HETE + 2 H+ + O2 → 5,15-DiHETE + H2O  (cytosol)
   Genes: ALOX5
   Evidence: PMID 1326548, 7929234
   MetaNetX MNXR103918

43. MAR00973, EC 1.1.1.184
   5(S)-HETE + NADP+ ⇌ 5-oxo-ETE + H+ + NADPH  (cytosol)
   Genes: DHRS4 or CBR1 or CBR3
   Evidence: PMID 1326548, 7929234
   MetaNetX MNXR103919

44. MAR00976, EC 1.13.11.31
   5-oxo-ETE + 2 H+ + O2 → 5-oxo-12-HETE + H2O  (cytosol)
   Genes: ALOX12
   Evidence: PMID 7929234, 1326548
   MetaNetX MNXR103949 Closed in the default model.

45. Arachidonate 12-Lipoxygenase (MAR03932), EC 1.13.11.31
   2 5-oxo-ETE + O2 → 2 5-oxo-12-HETE  (cytosol)
   Genes: ALOX12
   Evidence: PMID 1326548, 7929234
   MetaNetX MNXR103949

46. MAR00963, EC 1.11.1.9
   5(S)-HPETE + 2 GSH → 5(S)-HETE + GSSG + H2O  (mitochondria)
   Genes: GPX7 or PRDX6 or GPX8 or GPX4 or GPX2 or GPX6 or GPX3 or GPX5 or GPX1
   KEGG R07034; MetaNetX MNXR110745

47. MAR00964, EC 1.13.11.31
   5(S)-HETE + 2 H+ + O2 → H2O + leukotriene B4  (mitochondria)
   Genes: ALOX12
   Evidence: PMID 1326548, 7929234
   MetaNetX MNXR103948 Closed in the default model.

48. Carbonyl Reductase (NADPH) (MAR03887), EC 1.1.1.184
   leukotriene B4 + NADP+ ⇌ H+ + NADPH + 5-oxo-12-HETE  (mitochondria)
   Genes: DHRS4
   Evidence: PMID 1326548, 7929234
   MetaNetX MNXR103916

49. Carbonyl Reductase (NADPH) (MAR03894), EC 1.1.1.184
   5(S)-HETE + NADP+ ⇌ H+ + NADPH + 5-oxo-ETE  (mitochondria)
   Genes: DHRS4
   Evidence: PMID 1326548, 7929234
   MetaNetX MNXR103919

50. Arachidonate 12-Lipoxygenase (MAR03934), EC 1.13.11.31
   O2 + 2 5-oxo-ETE → 2 5-oxo-12-HETE  (mitochondria)
   Evidence: PMID 1326548, 7929234
   MetaNetX MNXR103949

51. MAR00967, EC 1.13.11.31
   5(S)-HETE + 2 H+ + O2 → H2O + leukotriene B4  (endoplasmic reticulum)
   Genes: ALOX12
   Evidence: PMID 1326548, 7929234
   MetaNetX MNXR103948 Closed in the default model.

52. MAR00981, EC 1.14.13.30
   5,12-DiHETE + H+ + NADPH + O2 → 5,12,20-TriHETE + H2O + NADP+  (cytosol)
   Genes: CYP4F11 or CYP4F22 or CYP4F2 or CYP4F8 or CYP4F3
   Evidence: PMID 9837935, 2377602, 10224163
   MetaNetX MNXR103940

53. MAR00983, EC 1.13.11.33
   arachidonate + O2 → 15(S)-HPETE  (cytosol)
   Genes: ALOX15 or ALOX15B
   KEGG R01593; MetaNetX MNXR107075

54. MAR00991, EC 1.14.14.1
   15(S)-HPETE ⇌ 15H-11,12-EETA  (cytosol)
   Genes: CYP3A43 or CYP2D6 or CYP3A5 or CYP2C18 or CYP2E1 or CYP2J2 or CYP19A1 or CYP1B1 or CYP2C9 or CYP2C8 or CYP1A1 or CYP1A2 or CYP4B1 or CYP2U1 or CYP3A4 or CYP3A7 or CYP2C19 or CYP2S1 or CYP4F11 or CYP4Z1 or CYP4F12 or CYP4X1 or CYP4F8 or CYP2B6 or CYP2F1 or CYP2A13 or CYP2A7 or CYP2A6
   KEGG R07042; MetaNetX MNXR110752

55. MAR00992, EC 1.14.14.1
   11,12,15-THETA ⇌ 15H-11,12-EETA + H2O  (cytosol)
   Genes: CYP3A43 or CYP2D6 or CYP3A5 or CYP2C18 or CYP2E1 or CYP2J2 or CYP19A1 or CYP1B1 or CYP2C9 or CYP2C8 or CYP1A1 or CYP1A2 or CYP4B1 or CYP2U1 or CYP3A4 or CYP3A7 or CYP2C19 or CYP2S1 or CYP4F11 or CYP4Z1 or CYP4F12 or CYP4X1 or CYP4F8 or CYP2B6 or CYP2F1 or CYP2A13 or CYP2A7 or CYP2A6
   KEGG R07044; MetaNetX MNXR110754

56. MAR00993, EC 1.14.14.1
   11h-14,15-EETA ⇌ 15(S)-HPETE  (cytosol)
   Genes: CYP3A43 or CYP2D6 or CYP3A5 or CYP2C18 or CYP2E1 or CYP2J2 or CYP19A1 or CYP1B1 or CYP2C9 or CYP2C8 or CYP1A1 or CYP1A2 or CYP4B1 or CYP2U1 or CYP3A4 or CYP3A7 or CYP2C19 or CYP2S1 or CYP4F11 or CYP4Z1 or CYP4F12 or CYP4X1 or CYP4F8 or CYP2B6 or CYP2F1 or CYP2A13 or CYP2A7 or CYP2A6
   KEGG R07043; MetaNetX MNXR110753

57. MAR01010, EC 1.13.11.31
   14,15-DiHETE ⇌ 15(S)-HPETE  (cytosol)
   Genes: ALOX12
   Evidence: PMID 10224163
   KEGG R07043; MetaNetX MNXR103778

58. MAR01015, EC 1.13.11.34
   15(S)-HPETE + O2 → 5,6-epoxytetraene + H2O2  (cytosol)
   Genes: ALOX5
   Evidence: PMID 9870464, 11323741
   MetaNetX MNXR103777 Closed in the default model.

59. MAR01020, EC 3.3.2.9, 3.3.2.10
   5,6-epoxytetraene + H2O → lipoxin B4  (cytosol)
   Genes: EPHX2 or EPHX1
   Evidence: PMID 11323741, 9870464
   KEGG R07032; MetaNetX MNXR103779, MNXR110744 Closed in the default model.

60. MAR01025, EC 3.3.2.9, 3.3.2.10
   5,6-epoxytetraene + H2O → lipoxin A4  (cytosol)
   Genes: EPHX2 or EPHX1
   Evidence: PMID 9870464, 11323741
   KEGG R07031; MetaNetX MNXR103780, MNXR110743 Closed in the default model.

61. MAR00985, EC 1.13.11.33
   arachidonate + O2 → 15(S)-HPETE  (nucleus)
   Genes: ALOX15 or ALOX15B
   KEGG R01593

62. MAR01011, EC 1.13.11.31
   14,15-DiHETE ⇌ 15(S)-HPETE  (nucleus)
   Genes: ALOX12
   Evidence: PMID 10224163
   KEGG R07043; MetaNetX MNXR103778

63. MAR01016, EC 1.13.11.34
   15(S)-HPETE + O2 → 5,6-epoxytetraene + H2O2  (nucleus)
   Genes: ALOX5
   Evidence: PMID 9870464, 11323741
   MetaNetX MNXR103777 Closed in the default model.

64. MAR01021, EC 3.3.2.9, 3.3.2.10
   5,6-epoxytetraene + H2O ⇌ lipoxin B4  (nucleus)
   Genes: EPHX2 or EPHX1
   Evidence: PMID 11323741, 9870464
   KEGG R07032; MetaNetX MNXR103779, MNXR110744

65. MAR01026, EC 3.3.2.9, 3.3.2.10
   5,6-epoxytetraene + H2O ⇌ lipoxin A4  (nucleus)
   Genes: EPHX2 or EPHX1
   Evidence: PMID 9870464, 11323741
   KEGG R07031; MetaNetX MNXR110743

66. MAR00986, EC 1.13.11.33
   arachidonate + O2 → 15(S)-HPETE  (endoplasmic reticulum)
   Genes: ALOX15 or ALOX15B
   KEGG R01593

67. MAR01017, EC 1.13.11.34
   15(S)-HPETE + O2 → 5,6-epoxytetraene + H2O2  (endoplasmic reticulum)
   Genes: ALOX5
   Evidence: PMID 9870464, 11323741
   MetaNetX MNXR103777

68. MAR01022, EC 3.3.2.9, 3.3.2.10
   5,6-epoxytetraene + H2O ⇌ lipoxin B4  (endoplasmic reticulum)
   Genes: EPHX2 or EPHX1
   Evidence: PMID 11323741, 9870464
   KEGG R07032; MetaNetX MNXR103779, MNXR110744

69. MAR01027, EC 3.3.2.9, 3.3.2.10
   5,6-epoxytetraene + H2O ⇌ lipoxin A4  (endoplasmic reticulum)
   Genes: EPHX2 or EPHX1
   Evidence: PMID 9870464, 11323741
   KEGG R07031; MetaNetX MNXR103780, MNXR110743

70. MAR00994, EC 1.14.14.1
   11,14,15-THETA ⇌ 11h-14,15-EETA + H2O  (cytosol)
   Genes: CYP3A43 or CYP2D6 or CYP3A5 or CYP2C18 or CYP2E1 or CYP2J2 or CYP19A1 or CYP1B1 or CYP2C9 or CYP2C8 or CYP1A1 or CYP1A2 or CYP4B1 or CYP2U1 or CYP3A4 or CYP3A7 or CYP2C19 or CYP2S1 or CYP4F11 or CYP4Z1 or CYP4F12 or CYP4X1 or CYP4F8 or CYP2B6 or CYP2F1 or CYP2A13 or CYP2A7 or CYP2A6
   KEGG R07045; MetaNetX MNXR110755

71. MAR00995, EC 1.14.99.1
   arachidonate + H+ + NADPH + O2 → 15(R)-HETE + H2O + NADP+  (cytosol)
   Genes: PTGS2 or PTGS1

72. MAR00998, EC 1.13.11.34
   15(R)-HETE + O2 → (5S,6S)-epoxy-(15R)-hydroxy-ETE + H2O  (cytosol)
   Genes: ALOX5
   Evidence: PMID 11323741, 11323741, 9870464
   MetaNetX MNXR103597

73. MAR01002, EC 3.3.2.9, 3.3.2.10
   (5S,6S)-epoxy-(15R)-hydroxy-ETE + H2O ⇌ 15-epi-lipoxin A4  (cytosol)
   Genes: EPHX2 or EPHX1
   Evidence: PMID 11323741, 9870464, 11323741
   MetaNetX MNXR103586

74. MAR01006, EC 3.3.2.9, 3.3.2.10
   (5S,6S)-epoxy-(15R)-hydroxy-ETE + H2O ⇌ 15-epi-lipoxin B4  (cytosol)
   Genes: EPHX2 or EPHX1
   Evidence: PMID 11323741, 11323741, 9870464
   MetaNetX MNXR103588

75. MAR00997, EC 1.14.99.1
   arachidonate + H+ + NADPH + O2 → 15(R)-HETE + H2O + NADP+  (endoplasmic reticulum)
   Genes: PTGS2 or PTGS1

76. MAR01000, EC 1.13.11.34
   15(R)-HETE + O2 → (5S,6S)-epoxy-(15R)-hydroxy-ETE + H2O  (endoplasmic reticulum)
   Genes: ALOX5
   Evidence: PMID 11323741, 11323741, 9870464
   MetaNetX MNXR103597

77. MAR01004, EC 3.3.2.9, 3.3.2.10
   (5S,6S)-epoxy-(15R)-hydroxy-ETE + H2O ⇌ 15-epi-lipoxin A4  (endoplasmic reticulum)
   Genes: EPHX2 or EPHX1
   Evidence: PMID 11323741, 9870464, 11323741
   MetaNetX MNXR103586

78. MAR01008, EC 3.3.2.9, 3.3.2.10
   (5S,6S)-epoxy-(15R)-hydroxy-ETE + H2O ⇌ 15-epi-lipoxin B4  (endoplasmic reticulum)
   Genes: EPHX2 or EPHX1
   Evidence: PMID 11323741, 11323741, 9870464
   MetaNetX MNXR103588

79. MAR01013, EC 1.13.11.34
   14,15-DiHETE + 2 H+ + O2 → H2O + lipoxin B4  (cytosol)
   Genes: ALOX5
   Evidence: PMID 9870464, 11323741
   MetaNetX MNXR103782 Closed in the default model.

80. MAR01014, EC 1.13.11.34
   14,15-DiHETE + 2 H+ + O2 → H2O + lipoxin B4  (nucleus)
   Genes: ALOX5
   Evidence: PMID 9870464, 11323741
   MetaNetX MNXR103782

81. MAR01029, EC 1.13.11.31
   arachidonate + O2 → 12(S)-HPETE  (cytosol)
   Genes: ALOX12
   KEGG R01596; MetaNetX MNXR107078

82. MAR01037, EC 1.13.11.31
   12(S)-HPETE + 2 GSH → 12(S)-HETE + GSSG + H2O  (cytosol)
   Genes: ALOX12

83. MAR01040
   12(S)-HETE + NADP+ → 12-oxoETE + H+ + NADPH  (cytosol)

84. MAR01071, EC 1.14.13.30
   12(S)-HETE + H+ + NADPH + O2 → 12,20-diHETE + H2O + NADP+  (cytosol)
   Genes: CYP4F11 or CYP4F22 or CYP4F2 or CYP4F8 or CYP4F3
   Evidence: PMID 3040745
   MetaNetX MNXR103946

85. MAR01073, EC 1.13.11.31
   12(S)-HETE + 2 H+ + O2 → 11,12-dihydroxy-(5E,7E,9E,14Z)-eicosatetraenoate + H2O  (cytosol)
   Genes: ALOX12

86. MAR01074, EC 1.3.1.-
   12(S)-HETE + H+ + NADH ⇌ 12-hetre + NAD+  (cytosol)
   Genes: PTGR1 or HSD17B12 or TECRL

87. MAR01075, EC 1.13.11.34
   12(S)-HETE + 2 H+ + O2 → H2O + leukotriene B4  (cytosol)
   Genes: ALOX5
   Evidence: PMID 9837935, 2377602, 10224163
   MetaNetX MNXR103939 Closed in the default model.

88. MAR01041, EC 5.4.4.-
   12(S)-HPETE ⇌ hepoxilin B3  (cytosol)
   KEGG R07040; MetaNetX MNXR110750

89. MAR01042
   H2O + hepoxilin B3 ⇌ trioxilin B3  (cytosol)
   KEGG R07037; MetaNetX MNXR110747

90. MAR01043, EC 1.11.1.9
   12(S)-HPETE ⇌ hepoxilin A3  (cytosol)
   Genes: GPX7 or PRDX6 or GPX8 or GPX4 or GPX2 or GPX6 or GPX3 or GPX5 or GPX1
   Evidence: PMID 9837935, 3942774, 2377602, 10224163
   KEGG R07039; MetaNetX MNXR103944, MNXR110749

91. MAR01050, EC 2.5.1.18
   GSH + hepoxilin A3 ⇌ hepoxilin A3-c  (cytosol)
   Genes: MGST1 or GSTO2 or GSTP1 or MGST2 or GSTT2 or GSTZ1 or GSTT2B or GSTM1 or GSTM5 or GSTM3 or MGST3 or PTGES or GSTO1 or HPGDS or GSTM4 or GSTA4 or GSTA3 or GSTA5 or GSTK1 or GSTM2 or GSTA1 or GSTA2
   Evidence: PMID 9755286
   MetaNetX MNXR103945

92. MAR01055, EC 3.3.2.9, 3.3.2.10
   H2O + hepoxilin A3 ⇌ trioxilin A3  (cytosol)
   Genes: EPHX2 or EPHX1
   Evidence: PMID 3942774
   MetaNetX MNXR103943

93. MAR01059, EC 1.14.13.30
   H+ + hepoxilin A3 + NADPH + O2 → 20-OH-hepoxilin A3 + H2O + NADP+  (cytosol)
   Genes: CYP4F11 or CYP4F22 or CYP4F2 or CYP4F8 or CYP4F3
   Evidence: PMID 9837935, 2377602, 10224163
   MetaNetX MNXR103942

94. MAR01030, EC 1.13.11.31
   arachidonate + O2 → 12(S)-HPETE  (extracellular)
   Genes: ALOX12
   KEGG R01596; MetaNetX MNXR107078 Closed in the default model.

95. MAR01045, EC 1.11.1.9
   12(S)-HPETE ⇌ hepoxilin A3  (extracellular)
   Genes: GPX7 or PRDX6 or GPX8 or GPX4 or GPX2 or GPX6 or GPX3 or GPX5 or GPX1
   Evidence: PMID 9837935, 3942774, 2377602, 10224163
   KEGG R07039; MetaNetX MNXR103944

96. MAR01033, EC 1.13.11.31
   arachidonate + O2 → 12(S)-HPETE  (endoplasmic reticulum)
   Genes: ALOX12
   KEGG R01596; MetaNetX MNXR107078

97. MAR01039, EC 1.13.11.31
   12(S)-HPETE + 2 GSH → 12(S)-HETE + GSSG + H2O  (endoplasmic reticulum)
   Genes: ALOX12

98. MAR01072, EC 1.14.13.30
   12(S)-HETE + H+ + NADPH + O2 → 12,20-diHETE + H2O + NADP+  (endoplasmic reticulum)
   Genes: CYP4F11 or CYP4F22 or CYP4F2 or CYP4F8 or CYP4F3
   Evidence: PMID 3040745
   MetaNetX MNXR103946

99. MAR01077, EC 1.13.11.34
   12(S)-HETE + 2 H+ + O2 → H2O + leukotriene B4  (endoplasmic reticulum)
   Genes: ALOX5
   Evidence: PMID 9837935, 2377602, 10224163
   MetaNetX MNXR103939 Closed in the default model.

100. MAR01049, EC 1.11.1.9
   12(S)-HPETE ⇌ hepoxilin A3  (endoplasmic reticulum)
   Genes: GPX7 or PRDX6 or GPX8 or GPX4 or GPX2 or GPX6 or GPX3 or GPX5 or GPX1
   Evidence: PMID 9837935, 3942774, 2377602, 10224163
   KEGG R07039; MetaNetX MNXR103944

101. MAR01057, EC 3.3.2.9, 3.3.2.10
   H2O + hepoxilin A3 ⇌ trioxilin A3  (endoplasmic reticulum)
   Genes: EPHX2 or EPHX1
   Evidence: PMID 3942774
   MetaNetX MNXR103943

102. MAR01061, EC 1.14.13.30
   H+ + hepoxilin A3 + NADPH + O2 → 20-OH-hepoxilin A3 + H2O + NADP+  (endoplasmic reticulum)
   Genes: CYP4F11 or CYP4F22 or CYP4F2 or CYP4F8 or CYP4F3
   Evidence: PMID 9837935, 2377602, 10224163
   MetaNetX MNXR103942

103. MAR01062, EC 1.13.11.31
   arachidonate + O2 → 8(S)-HPETE  (cytosol)
   Genes: ALOX12
   KEGG R07053; MetaNetX MNXR110763

104. MAR01063, EC 1.13.11.31
   8(S)-HPETE + 2 GSH → 8(S)-HETE + GSSG + H2O  (cytosol)
   Genes: ALOX12

105. MAR01064, EC 1.13.11.31
   arachidonate + O2 → (11R)-HPETE  (cytosol)
   Genes: ALOX12
   KEGG R07047; MetaNetX MNXR110757

106. MAR03015, EC 3.1.2.2, 3.1.2.22
   arachidonyl-CoA + H2O → arachidonate + CoA + H+  (peroxisome)
   Genes: ACOT7 or ACOT2 or PPT1 or BAAT or ACOT4 or ACOT1 or ACOT6 or PPT2 or EGFL8
   Evidence: PMID 10092594, 6151837
   KEGG R08183; MetaNetX MNXR105320, MNXR99131

107. MAR00987, EC 1.13.11.33
   arachidonate + O2 → 15(S)-HPETE  (peroxisome)
   Genes: ALOX15 or ALOX15B
   KEGG R01593

108. MAR01018, EC 1.13.11.34
   15(S)-HPETE + O2 → 5,6-epoxytetraene + H2O2  (peroxisome)
   Genes: ALOX5
   Evidence: PMID 9870464, 11323741
   MetaNetX MNXR103777

109. MAR01023, EC 3.3.2.9, 3.3.2.10
   5,6-epoxytetraene + H2O ⇌ lipoxin B4  (peroxisome)
   Genes: EPHX2 or EPHX1
   Evidence: PMID 11323741, 9870464
   KEGG R07032; MetaNetX MNXR103779, MNXR110744

110. MAR01028, EC 3.3.2.9, 3.3.2.10
   5,6-epoxytetraene + H2O ⇌ lipoxin A4  (peroxisome)
   Genes: EPHX2 or EPHX1
   Evidence: PMID 9870464, 11323741
   KEGG R07031; MetaNetX MNXR103780, MNXR110743

111. MAR00996, EC 1.14.99.1
   arachidonate + H+ + NADPH + O2 → 15(R)-HETE + H2O + NADP+  (peroxisome)
   Genes: PTGS2 or PTGS1

112. MAR00999, EC 1.13.11.34
   15(R)-HETE + O2 → (5S,6S)-epoxy-(15R)-hydroxy-ETE + H2O  (peroxisome)
   Genes: ALOX5
   Evidence: PMID 11323741, 11323741, 9870464
   MetaNetX MNXR103597

113. MAR01003, EC 3.3.2.9, 3.3.2.10
   (5S,6S)-epoxy-(15R)-hydroxy-ETE + H2O ⇌ 15-epi-lipoxin A4  (peroxisome)
   Genes: EPHX2 or EPHX1
   Evidence: PMID 11323741, 9870464, 11323741
   MetaNetX MNXR103586

114. MAR01007, EC 3.3.2.9, 3.3.2.10
   (5S,6S)-epoxy-(15R)-hydroxy-ETE + H2O ⇌ 15-epi-lipoxin B4  (peroxisome)
   Genes: EPHX2 or EPHX1
   Evidence: PMID 11323741, 11323741, 9870464
   MetaNetX MNXR103588

115. MAR01034, EC 1.13.11.31
   arachidonate + O2 → 12(S)-HPETE  (peroxisome)
   Genes: ALOX12
   KEGG R01596; MetaNetX MNXR107078

116. MAR01048, EC 1.11.1.9
   12(S)-HPETE ⇌ hepoxilin A3  (peroxisome)
   Genes: GPX7 or PRDX6 or GPX8 or GPX4 or GPX2 or GPX6 or GPX3 or GPX5 or GPX1
   Evidence: PMID 9837935, 3942774, 2377602, 10224163
   KEGG R07039; MetaNetX MNXR103944

117. MAR01054, EC 2.5.1.18
   GSH + hepoxilin A3 ⇌ hepoxilin A3-c  (peroxisome)
   Genes: MGST1 or GSTO2 or GSTP1 or MGST2 or GSTT2 or GSTZ1 or GSTT2B or GSTM1 or GSTM5 or GSTM3 or MGST3 or PTGES or GSTO1 or HPGDS or GSTM4 or GSTA4 or GSTA3 or GSTA5 or GSTK1 or GSTM2 or GSTA1 or GSTA2
   Evidence: PMID 9755286
   MetaNetX MNXR103945

118. MAR01058, EC 3.3.2.9, 3.3.2.10
   H2O + hepoxilin A3 ⇌ trioxilin A3  (peroxisome)
   Genes: EPHX2 or EPHX1
   Evidence: PMID 3942774
   MetaNetX MNXR103943

Genes: CYP3A43, CYP2D6, CYP3A5, CYP2C18, CYP2E1, CYP2J2, CYP19A1, CYP1B1, CYP2C9, CYP2C8, CYP1A1, CYP1A2, CYP4B1, CYP2U1, CYP3A4, CYP3A7, CYP2C19, CYP2S1, CYP4F11, CYP4Z1, CYP4F12, CYP4X1, CYP4F8, CYP2B6, CYP2F1, CYP2A13, CYP2A7, CYP2A6, CYP3A7-CYP3A51P, CYP4A22, CYP4A11, EPHX2, EPHX1, ALOX5, GPX7, PRDX6, GPX8, GPX4, GPX2, GPX6, GPX3, GPX5, GPX1, ALOX12, CYP4F22, CYP4F2, CYP4F3, DHRS4, CBR1, CBR3, ALOX15, ALOX15B, PTGS2, PTGS1, MGST1, GSTO2, GSTP1, MGST2, GSTT2, GSTZ1, GSTT2B, GSTM1, GSTM5, GSTM3, MGST3, PTGES, GSTO1, HPGDS, GSTM4, GSTA4, GSTA3, GSTA5, GSTK1, GSTM2, GSTA1, GSTA2, ACAA1, HSD17B10, HADHA, ACOX3, ACOT7, ACOT8, ACOT2, ECHS1, SLC27A1, HSD17B4, BAAT, HADHB, HADH, SLC27A2, SLC27A3, AASDH, ACOX1, ACSF2, SLC27A4, ACAA2, ACSF3, ACOT4, ACOT1, AMACR, PTGR1, HSD17B12, TECRL, PPT1, ACOT6, PPT2, EGFL8